SalbSEED (Salb-GEM): genome-scale metabolic model of Streptomyces albus J1074

The model has 1537 reactions, 1685 metabolites and 977 genes. Metabolites by compartment: cytosol_0 1477, extracellular_0 208.
The model file names no subsystems; reactions are grouped by the subsystem or pathway that their identifiers have in BiGG, VMH, KEGG or MetaCyc, so a group may be only a fragment of its pathway.

Subsystems (reactions, genes):
- Reactions with no subsystem: 392, 357
- Transport: 122, 131
- Exchange and demand reactions: 107, 0
- Purine metabolism: 61, 75
- Pyrimidine metabolism: 49, 41
- Arginine and proline metabolism: 32, 36
- Porphyrin and chlorophyll metabolism: 32, 22
- Glycine, serine and threonine metabolism: 30, 56
- Fatty acid biosynthesis: 27, 36
- Valine, leucine and isoleucine degradation: 23, 33
- Glycolysis / Gluconeogenesis: 23, 42
- Fatty acid elongation: 20, 18
- Histidine metabolism: 20, 26
- Alanine, aspartate and glutamate metabolism: 19, 34
- Metabolism of xenobiotics by cytochrome P450: 19, 10
- Cysteine and methionine metabolism: 17, 21
- Phenylalanine, tyrosine and tryptophan biosynthesis: 16, 18
- Lipopolysaccharide biosynthesis: 16, 2
- Amino sugar and nucleotide sugar metabolism: 15, 20
- Nicotinate and nicotinamide metabolism: 15, 12
- Glyoxylate and dicarboxylate metabolism: 15, 25
- Terpenoid backbone biosynthesis: 14, 15
- Pentose phosphate pathway: 14, 20
- Folate biosynthesis: 12, 11
- Starch and sucrose metabolism: 12, 17
- Pantothenate and CoA biosynthesis: 12, 10
- Pentose and glucuronate interconversions: 12, 17
- Pyruvate metabolism: 12, 14
- Fructose and mannose metabolism: 11, 14
- Citrate cycle (TCA cycle): 11, 13
- One carbon pool by folate: 10, 12
- Naphthalene degradation: 10, 13
- Lysine degradation: 9, 12
- Tryptophan metabolism: 9, 10
- beta-Alanine metabolism: 9, 23
- Primary bile acid biosynthesis: 9, 13
- Riboflavin metabolism: 9, 7
- Vitamin B6 metabolism: 9, 10
- Ubiquinone and other terpenoid-quinone biosynthesis: 9, 9
- Propanoate metabolism: 8, 11
- Glycerophospholipid metabolism: 8, 15
- Thiamine metabolism: 8, 6
- Inositol phosphate metabolism: 8, 9
- Tyrosine metabolism: 8, 15
- Galactose metabolism: 8, 13
- Peptidoglycan biosynthesis: 7, 6
- Phenylalanine metabolism: 7, 14
- Valine, leucine and isoleucine biosynthesis: 7, 5
- Lysine biosynthesis: 7, 4
- Fatty Acid Degradation: 7, 28
- Glutathione metabolism: 6, 18
- Streptomycin biosynthesis: 6, 6
- Taurine and hypotaurine metabolism: 6, 6
- Anthocyanin biosynthesis: 6, 3
- Carotenoid biosynthesis: 5, 4
- Ascorbate and aldarate metabolism: 5, 4
- Isoquinoline alkaloid biosynthesis: 5, 3
- Biotin metabolism: 5, 6
- Sphingolipid metabolism: 4, 8
- Methane metabolism: 4, 5
- Drug metabolism - cytochrome P450: 4, 10
- Phenylpropanoid biosynthesis: 4, 1
- Polycyclic aromatic hydrocarbon degradation: 4, 5
- Geraniol degradation: 4, 8
- Retinol metabolism: 4, 10
- D-Glutamine and D-glutamate metabolism: 4, 4
- Benzoate degradation: 3, 8
- alpha-Linolenic acid metabolism: 3, 6
- Atrazine degradation: 3, 4
- Flavone and flavonol biosynthesis: 3, 3
- Carbon fixation in photosynthetic organisms: 3, 6
- Drug metabolism - other enzymes: 3, 5
- Chloroalkane and chloroalkene degradation: 3, 13
- Glycerolipid metabolism: 3, 16
- Limonene and pinene degradation: 2, 2
- Caprolactam degradation: 2, 2
- glycerol-3-phosphate to cytochrome bo oxidase electron transfer: 2, 1
- Selenocompound metabolism: 2, 2
- Carbon fixation pathways in prokaryotes: 2, 8
- Chlorocyclohexane and chlorobenzene degradation: 2, 1
- Cyanoamino acid metabolism: 2, 3
- Aminobenzoate degradation: 2, 3
- Arachidonic acid metabolism: 2, 1
- Ether lipid metabolism: 2, 1
- D-Arginine and D-ornithine metabolism: 2, 2
- superpathway of chorismate metabolism: 2, 1
- Butanoate metabolism: 2, 10
- adenosylcobalamin biosynthesis II (aerobic): 2, 2
- D-Alanine metabolism: 2, 1
- aerobic respiration I (cytochrome c): 2, 9
- Synthesis and degradation of ketone bodies: 2, 3
- Sulfur metabolism: 2, 2
- Glycosphingolipid biosynthesis - ganglio series: 2, 6
- Zeatin biosynthesis: 2, 1
- long-chain fatty acid activation: 2, 8
- Lipid A-core biosynthesis (E. coli K-12): 2, 0
- superpathway of purines degradation in plants: 1, 1
- (aminomethyl)phosphonate degradation: 1, 1
- Phosphonate and phosphinate metabolism: 1, 1
- pyruvate fermentation to opines: 1, 5
- 2-O-alpha-mannosyl-D-glycerate degradation: 1, 1
- Flavonoid biosynthesis: 1, 1
- Steroid degradation: 1, 1
- Monoterpenoid biosynthesis: 1, 1
- fructan biosynthesis: 1, 1
- glycerol degradation I: 1, 2
- citrate lyase activation: 1, 2
- Butirosin and neomycin biosynthesis: 1, 1
- Clavulanic acid biosynthesis: 1, 2
- acetyl-CoA fermentation to butanoate II: 1, 5
- Lipoic acid metabolism: 1, 1
- Indole alkaloid biosynthesis: 1, 1
- Dioxin degradation: 1, 2
- sophoraflavanone G biosynthesis: 1, 1
- Fluorobenzoate degradation: 1, 1
- glycerol degradation V: 1, 2
- heterolactic fermentation: 1, 2
- superpathway of phospholipid biosynthesis II (plants): 1, 1
- ATP biosynthesis: 1, 6
- Isoflavonoid biosynthesis: 1, 1
- Penicillin and cephalosporin biosynthesis: 1, 2
- L-carnitine degradation II: 1, 2
- superpathway of methylglyoxal degradation: 1, 1
- 4-hydroxyphenylacetate degradation: 1, 1
- lactose degradation II: 1, 3
- acetoin degradation: 1, 2
- Toluene degradation: 1, 6
- ophiobolin F biosynthesis: 1, 1
- Biosynthesis of ansamycins: 1, 1
- L-methionine salvage from L-homocysteine: 1, 1
- pyruvate fermentation to hexanol (engineered): 1, 4
- vicianin bioactivation: 1, 1
- L-lysine biosynthesis V: 1, 2
- L-valine degradation I: 1, 1
- Sesquiterpenoid and triterpenoid biosynthesis: 1, 1
- superpathway of cytosolic glycolysis (plants), pyruvate dehydrogenase and TCA cycle: 1, 2
- Styrene degradation: 1, 2
- trehalose biosynthesis I: 1, 1
- arsenic detoxification (mammals): 1, 1
- sedoheptulose bisphosphate bypass: 1, 2
- L-cysteine degradation III: 1, 1
- pentose phosphate pathway (oxidative branch) I: 1, 2
- D-arabinose degradation II: 1, 0

Biomass reaction GramNegativeBiomass auto biomass: 0.00309647 Calomide + 0.00309647 FAD + 0.219088 L-Glutamine + 0.00309647 GSH + 0.00309647 Ubiquinone-8 + 0.00309647 5-Methyltetrahydrofolate + 0.00309647 Riboflavin + 0.0160207 dATP + 0.00309647 Tetrahydrofolate + 0.179456 L-Serine + 0.200831 L-Asparagine + 0.0160207 dCTP + 0.00309647 Heme_c + 0.135407 GTP + 0.00309647 fe3 + 0.00309647 Cl- + 0.0250106 Bactoprenyl diphosphate + 0.246697 L-Arginine + DNA replication + RNA transcription + 0.010648 Isoheptadecanoylcardiolipin (B. subtilis) + 0.184355 L-Proline + 0.200831 L-Aspartate + 0.00309647 Zn2+ + 40.1102 ATP + 0.00309647 CoA + Protein biosynthesis + 0.211073 L-Threonine + 0.427934 L-Alanine + 0.010648 Anteisoheptadecanoylcardiolipin (B. subtilis) + 0.00309647 ACP + 0.219088 L-Glutamate + 0.00309647 Pyridoxal phosphate + 0.154519 L-Phenylalanine + 0.0250106 core oligosaccharide lipid A + 0.0841036 CTP + 0.0792636 L-Histidine + 0.010648 Dianteisoheptadecanoylphosphatidylglycerol + 0.00309647 NADP + 0.0761465 L-Cysteine + 0.00309647 Mn2+ + 0.0908319 UTP + 0.375389 L-Leucine + 0.00309647 Cu2+ + 0.00309647 S-Adenosyl-L-methionine + 0.010648 Diisoheptadecanoylphosphatidylethanolamine + 0.0160207 dGTP + 0.00309647 Sulfate + 0.010648 Dianteisoheptadecanoylphosphatidylethanolamine + 0.00309647 Ca2+ + 0.00309647 Fe2+ + 0.00309647 K+ + 0.010648 Diisoheptadecanoylphosphatidylglycerol + 0.010648 phosphatidylethanolamine dioctadecanoyl + 0.00309647 Spermidine + 0.00309647 Menaquinone 8 + 0.00309647 10-Formyltetrahydrofolate + 0.00309647 NAD + 0.0472019 L-Tryptophan + 0.00309647 Putrescine + 0.241799 L-Isoleucine + 0.00309647 2-Demethylmenaquinone 8 + 0.010648 Stearoylcardiolipin (B. subtilis) + 0.285438 L-Lysine + 0.00309647 Siroheme + 0.00309647 Mg + 0.010648 Phosphatidylglycerol dioctadecanoyl + 35.5403 H2O + 0.50987 Glycine + 0.00309647 Co2+ + 0.0250106 Peptidoglycan polymer (n subunits) + 0.120677 L-Tyrosine + 0.352233 L-Valine + 0.00309647 TPP + 0.127801 L-Methionine + 0.0160207 TTP => 0.0250106 Peptidoglycan polymer (n-1 subunits) + 0.00309647 apo-ACP + 40 H+ + Biomass + 40 ADP + 0.484601 PPi + 0.00309647 Dimethylbenzimidazole + 0.00309647 Cobinamide + 39.9969 Phosphate